Aliivibrio_sp_A37_bc81_testmultiplegenomes (TheMEMOLab/SalmonMicrobialGenomeAtlas_SMGA): Fatty acid elongation
Organism: an organism or community that the file does not name
14 reactions and 7 genes.
The model file names no subsystems; reactions are grouped by the subsystem or pathway that their identifiers have in BiGG, VMH, KEGG or MetaCyc, so a group may be only a fragment of its pathway.

1. butanoyl CoA acetyl CoA C butanoyltransferase (R_rxn00874), EC 2.3.1.16, 2.3.1.9
   Acetyl-CoA + Butanoyl-CoA <=> Coenzyme A + 3-Oxohexanoyl-CoA  (cytosol)
   Genes: Aliivibrio_sp._A37_bc81__testmultiplegenomes.RAST.CDS.1317 or Aliivibrio_sp._A37_bc81__testmultiplegenomes.RAST.CDS.2067

2. S hydroxyhexanoyl CoA NAD plus oxidoreductase (R_rxn03249), EC 1.1.1.211, 1.1.1.35
   Nicotinamide adenine dinucleotide + (S)-3-Hydroxyhexanoyl-CoA <=> H+ + Nicotinamide adenine dinucleotide - reduced + 3-Oxohexanoyl-CoA  (cytosol)
   Genes: Aliivibrio_sp._A37_bc81__testmultiplegenomes.RAST.CDS.1315 or Aliivibrio_sp._A37_bc81__testmultiplegenomes.RAST.CDS.1316 or Aliivibrio_sp._A37_bc81__testmultiplegenomes.RAST.CDS.2068

3. Palmitoyl CoA hydrolase (R_rxn00943), EC 3.1.2.2, 3.1.2.22
   H2O + Palmitoyl-CoA (n-C16:0CoA) => H+ + Coenzyme A + Hexadecanoate (n-C16:0)  (cytosol)
   Genes: Aliivibrio_sp._A37_bc81__testmultiplegenomes.RAST.CDS.1053

4. Octanoyl CoA acetyl CoA C acyltransferase (R_rxn02680), EC 2.3.1.16
   Acetyl-CoA + Octanoyl-CoA (n-C8:0CoA) <=> Coenzyme A + 3-Oxodecanoyl-CoA  (cytosol)
   Genes: (Aliivibrio_sp._A37_bc81__testmultiplegenomes.RAST.CDS.1317 or Aliivibrio_sp._A37_bc81__testmultiplegenomes.RAST.CDS.2067) or (Aliivibrio_sp._A37_bc81__testmultiplegenomes.RAST.CDS.2067 or Aliivibrio_sp._A37_bc81__testmultiplegenomes.RAST.CDS.1317)

5. myristoyl CoA acetylCoA C myristoyltransferase (R_rxn02804), EC 2.3.1.155, 2.3.1.16
   Acetyl-CoA + Tetradecanoyl-CoA (n-C14:0CoA) <=> Coenzyme A + 3-Oxohexadecanoyl-CoA  (cytosol)
   Genes: Aliivibrio_sp._A37_bc81__testmultiplegenomes.RAST.CDS.1317 or Aliivibrio_sp._A37_bc81__testmultiplegenomes.RAST.CDS.2067

6. S 3 Hydroxydodecanoyl CoA hydro lyase (R_rxn02911), EC 4.2.1.17, 4.2.1.74
   (S)-3-Hydroxydodecanoyl-CoA <=> H2O + Trans-Dodec-2-enoyl-CoA  (cytosol)
   Genes: Aliivibrio_sp._A37_bc81__testmultiplegenomes.RAST.CDS.3914 or Aliivibrio_sp._A37_bc81__testmultiplegenomes.RAST.CDS.1315 or Aliivibrio_sp._A37_bc81__testmultiplegenomes.RAST.CDS.2068 or Aliivibrio_sp._A37_bc81__testmultiplegenomes.RAST.CDS.1316

7. S 3 Hydroxyhexadecanoyl CoA hydro lyase (R_rxn03240), EC 4.2.1.17, 4.2.1.74
   (S)-3-Hydroxyhexadecanoyl-CoA <=> H2O + Trans-Hexadec-2-enoyl-CoA  (cytosol)
   Genes: Aliivibrio_sp._A37_bc81__testmultiplegenomes.RAST.CDS.1316 or Aliivibrio_sp._A37_bc81__testmultiplegenomes.RAST.CDS.2068 or Aliivibrio_sp._A37_bc81__testmultiplegenomes.RAST.CDS.1315 or Aliivibrio_sp._A37_bc81__testmultiplegenomes.RAST.CDS.3914

8. S 3 Hydroxytetradecanoyl CoA hydro lyase (R_rxn03241), EC 4.2.1.17, 4.2.1.74
   (S)-3-Hydroxytetradecanoyl-CoA <=> H2O + Trans-Tetradec-2-enoyl-CoA  (cytosol)
   Genes: Aliivibrio_sp._A37_bc81__testmultiplegenomes.RAST.CDS.1316 or Aliivibrio_sp._A37_bc81__testmultiplegenomes.RAST.CDS.2068 or Aliivibrio_sp._A37_bc81__testmultiplegenomes.RAST.CDS.1315 or Aliivibrio_sp._A37_bc81__testmultiplegenomes.RAST.CDS.3914

9. Decanoyl CoA acetyl CoA C acyltransferase (R_rxn03243), EC 2.3.1.16
   Acetyl-CoA + Decanoyl-CoA (n-C10:0CoA) <=> Coenzyme A + 3-Oxododecanoyl-CoA  (cytosol)
   Genes: (Aliivibrio_sp._A37_bc81__testmultiplegenomes.RAST.CDS.2067 or Aliivibrio_sp._A37_bc81__testmultiplegenomes.RAST.CDS.1317) or (Aliivibrio_sp._A37_bc81__testmultiplegenomes.RAST.CDS.2067 or Aliivibrio_sp._A37_bc81__testmultiplegenomes.RAST.CDS.1317)

10. S Hydroxydecanoyl CoA hydro lyase (R_rxn03245), EC 4.2.1.17, 4.2.1.74
   (S)-3-Hydroxydecanoyl-CoA <=> H2O + Trans-Dec-2-enoyl-CoA  (cytosol)
   Genes: Aliivibrio_sp._A37_bc81__testmultiplegenomes.RAST.CDS.1315 or Aliivibrio_sp._A37_bc81__testmultiplegenomes.RAST.CDS.3914 or Aliivibrio_sp._A37_bc81__testmultiplegenomes.RAST.CDS.1316 or Aliivibrio_sp._A37_bc81__testmultiplegenomes.RAST.CDS.2068

11. S Hydroxyoctanoyl CoA hydro lyase (R_rxn03247), EC 4.2.1.17, 4.2.1.74
   (S)-3-Hydroxyoctanoyl-CoA <=> H2O + Trans-Oct-2-enoyl-CoA  (cytosol)
   Genes: Aliivibrio_sp._A37_bc81__testmultiplegenomes.RAST.CDS.1316 or Aliivibrio_sp._A37_bc81__testmultiplegenomes.RAST.CDS.2068 or Aliivibrio_sp._A37_bc81__testmultiplegenomes.RAST.CDS.1315 or Aliivibrio_sp._A37_bc81__testmultiplegenomes.RAST.CDS.3914

12. Hexanoyl CoA acetyl CoA C acyltransferase (R_rxn03248), EC 2.3.1.16
   Acetyl-CoA + Hexanoyl-CoA (n-C6:0CoA) <=> Coenzyme A + 3-Oxooctanoyl-CoA  (cytosol)
   Genes: Aliivibrio_sp._A37_bc81__testmultiplegenomes.RAST.CDS.1317 or Aliivibrio_sp._A37_bc81__testmultiplegenomes.RAST.CDS.2067

13. S Hydroxyhexanoyl CoA hydro lyase (R_rxn03250), EC 4.2.1.-, 4.2.1.17, 4.2.1.74
   (S)-3-Hydroxyhexanoyl-CoA <=> H2O + Trans-Hex-2-enoyl-CoA  (cytosol)
   Genes: Aliivibrio_sp._A37_bc81__testmultiplegenomes.RAST.CDS.2068 or Aliivibrio_sp._A37_bc81__testmultiplegenomes.RAST.CDS.1316 or Aliivibrio_sp._A37_bc81__testmultiplegenomes.RAST.CDS.3914 or Aliivibrio_sp._A37_bc81__testmultiplegenomes.RAST.CDS.1315

14. Lauroyl CoA acetyl CoA C acyltransferase (R_rxn06510), EC 2.3.1.16
   Acetyl-CoA + Dodecanoyl-CoA (n-C12:0CoA) <=> Coenzyme A + 3-Oxotetradecanoyl-CoA  (cytosol)
   Genes: (Aliivibrio_sp._A37_bc81__testmultiplegenomes.RAST.CDS.2067 or Aliivibrio_sp._A37_bc81__testmultiplegenomes.RAST.CDS.1317) or (Aliivibrio_sp._A37_bc81__testmultiplegenomes.RAST.CDS.2067 or Aliivibrio_sp._A37_bc81__testmultiplegenomes.RAST.CDS.1317)

Genes: Aliivibrio_sp._A37_bc81__testmultiplegenomes.RAST.CDS.1317, Aliivibrio_sp._A37_bc81__testmultiplegenomes.RAST.CDS.2067, Aliivibrio_sp._A37_bc81__testmultiplegenomes.RAST.CDS.1053, Aliivibrio_sp._A37_bc81__testmultiplegenomes.RAST.CDS.3914, Aliivibrio_sp._A37_bc81__testmultiplegenomes.RAST.CDS.1315, Aliivibrio_sp._A37_bc81__testmultiplegenomes.RAST.CDS.2068, Aliivibrio_sp._A37_bc81__testmultiplegenomes.RAST.CDS.1316